Path2Models BMID000000142247: Aflatoxin biosynthesis
Organism: Phaeobacter gallaeciensis (strain 2.10)
1 reaction and 4 genes.
The model assigns no subsystems; reactions are grouped by the KEGG pathway of their KEGG reaction, so a group may be only a fragment of its pathway. Arrows are two-way because the pipeline did not curate directions.

1. Acetyl-CoA:carbon-dioxide ligase (ADP-forming) (MNXR358_i), EC 6.4.1.2
   H(+) + malonyl-CoA(5-) + ADP + phosphate <=> acetyl-CoA(4-) + ATP + bicarbonate  (intracellular)
   Genes: PGA2_c01000 or PGA2_c12580 or PGA2_c12590 or PGA2_c28430